AGORA2 Bacillus cereus AH1272: Phenylalanine metabolism
Organism: Bacillus cereus AH1272
20 reactions and 42 genes.

- D-Erythrose 4-phosphate + H2O + Phosphoenolpyruvate => 2-Dehydro-3-deoxy-D-arabino-heptonate 7-phosphate + phosphate in the cytosol. 3-deoxy-D-arabino-heptulosonate 7-phosphate synthetase (EC 4.1.2.15), encoded by unknown gene and (BCERE0029_RS21985 or BCERE0029_RS13805) and unknown gene. MetaNetX MNXR1486.
- 2-Dehydro-3-deoxy-D-arabino-heptonate 7-phosphate => 3-Dehydroquinate + phosphate in the cytosol. 3-dehydroquinate synthase (EC 4.2.3.4), encoded by BCERE0029_RS07295 or WP_000427691.1. MetaNetX MNXR1594.
- 3-Dehydroquinate => 3-Dehydroshikimate + H2O in the cytosol. 3-dehydroquinate dehydratase, irreversible (EC 4.2.1.10), encoded by BCERE0029_RS19605 or WP_000735138.1. MetaNetX MNXR55233.
- 3-Dehydroshikimate => Protocatechuate + H2O in the cytosol. 3-Dehydroshikimate hydro-lyase (EC 4.2.1.118), encoded by WP_000877702.1. MetaNetX MNXR68718.
- 3-Dehydroshikimate + H+ + NADPH <=> NADP+ + Shikimate in the cytosol. shikimate dehydrogenase (EC 1.1.1.25), encoded by BCERE0029_RS20325 or WP_000812068.1. MetaNetX MNXR55917.
- ATP + Shikimate => ADP + H+ + Shikimate 5-phosphate in the cytosol. shikimate kinase (EC 2.7.1.71), encoded by 526993.3.2117_1.peg. MetaNetX MNXR4842.
- Phosphoenolpyruvate + Shikimate 5-phosphate <=> 5-O-(1-Carboxyvinyl)-3-phosphoshikimate + phosphate in the cytosol. 3-phosphoshikimate 1-carboxyvinyltransferase (EC 2.5.1.19), encoded by 526993.3.5366.peg or 526993.3.811_6.peg. MetaNetX MNXR4464.
- 5-O-(1-Carboxyvinyl)-3-phosphoshikimate => chorismate + phosphate in the cytosol. chorismate synthase (EC 4.2.3.5), encoded by 526993.3.5370_9.peg or 526993.3.808_9.peg. MetaNetX MNXR1160.
- chorismate => Prephenate in the cytosol. chorismate mutase (EC 5.4.99.5), encoded by 526993.3.2554_10.peg or 526993.3.807_10.peg. MetaNetX MNXR1159.
- L-Arogenate + 2-Oxoglutarate <=> L-glutamate + Prephenate in the cytosol. L-arogenate aminotransferase, encoded by WP_000449698.1 or BCERE0029_RS28910.
- 2-Oxoglutarate + L-phenylalanine <=> L-glutamate + keto-phenylpyruvate in the cytosol. Phenylalanine Transaminase (EC 2.6.1.1, 2.6.1.42, 2.6.1.5, 2.6.1.57, 2.6.1.58, 2.6.1.9), encoded by 526993.3.1548_21.peg or 526993.3.2791_21.peg or 526993.3.408_21.peg or 526993.3.419_21.peg or 526993.3.497_21.peg or 526993.3.5340_16_21.peg or 526993.3.5340_16_21.peg or 526993.3.5368_17_20.peg or 526993.3.5368_17_20.peg or 526993.3.556_21.peg or 526993.3.5814_21.peg or 526993.3.809_17_20.peg or 526993.3.809_17_20.peg or 526993.3.996_21.peg. Rhea 25155; KEGG R00694; MetaNetX MNXR102631.
- 2-Oxoglutarate + D-Phenylalanine <=> D-Glutamate + keto-phenylpyruvate in the cytosol. D-Phenylalanine:2-oxoglutarate aminotransferase, encoded by WP_002077948.1 or WP_000648379.1.
- O2 + keto-phenylpyruvate => 2-Hydroxyphenylacetate + CO2 in the cytosol. Phenylpyruvate:Oxygen Oxidoreductase (Hydroxylating, Decarboxylating) (EC 1.13.11.27), encoded by (WP_000810917.1 or BCERE0029_RS01130) or (WP_000810917.1 or BCERE0029_RS01130). Rhea 31110; KEGG R01372; MetaNetX MNXR103126.
- L-Arogenate + Oxaloacetate <=> L-aspartate + Prephenate in the cytosol. L-arogenate:2-oxoglutarate aminotransferase (EC 2.6.1.57), encoded by 526993.3.1548_21.peg or 526993.3.2791_21.peg or 526993.3.408_21.peg or 526993.3.419_21.peg or 526993.3.497_21.peg or 526993.3.5340_16_21.peg or 526993.3.5340_16_21.peg or 526993.3.5368_17_20.peg or 526993.3.5368_17_20.peg or 526993.3.556_21.peg or 526993.3.5814_21.peg or 526993.3.809_17_20.peg or 526993.3.809_17_20.peg or 526993.3.996_21.peg. MetaNetX MNXR8691.
- H+ + Prephenate => CO2 + H2O + keto-phenylpyruvate in the cytosol. prephenate dehydratase (EC 4.2.1.51), encoded by 526993.3.2293_13.peg. MetaNetX MNXR4404.
- 2 L-dopa <=> 2 3-(4-hydroxyphenyl)pyruvate + 2 Ammonium in the cytosol. 3,4-dihydroxy-L-phenylalanine:oxygen oxidoreductase (deaminating), encoded by WP_000120599.1.
- N-methyltyraminium + S-Adenosyl-L-methionine => Hordenine + S-Adenosyl-L-homocysteine + H+ in the cytosol. HMR_6802 (EC 2.1.1.-), encoded by BCERE0029_RS05535 or WP_000428762.1. KEGG R03943.
- H2O + 2-Oxopent-4-enoate => 4-Hydroxy-2-oxopentanoate in the cytosol. 2-oxopent-4-enoate hydratase (EC 4.2.1.80), encoded by WP_000905638.1. MetaNetX MNXR69594.
- 4-Hydroxy-2-oxopentanoate => Acetaldehyde + Pyruvate in the cytosol. 4-hydroxy-2-oxopentanoate aldolase (EC 4.1.3.39), encoded by (WP_001254084.1 or BCERE0029_RS09765) or (WP_001254084.1 or BCERE0029_RS09765). MetaNetX MNXR2997.
- L-phenylalanine <=> trans-Cinnamate + Ammonium in the cytosol. L-Phenylalanine ammonia-lyase, encoded by BCERE0029_RS16945 or WP_000631868.1.

Genes: 526993.3.2554_10.peg, 526993.3.807_10.peg, 526993.3.5370_9.peg, 526993.3.808_9.peg, BCERE0029_RS21985, BCERE0029_RS13805, WP_000120599.1, BCERE0029_RS07295, WP_000427691.1, BCERE0029_RS19605, WP_000735138.1, WP_000877702.1, BCERE0029_RS05535, WP_000428762.1, WP_001254084.1, BCERE0029_RS09765, WP_000449698.1, BCERE0029_RS28910, 526993.3.1548_21.peg, 526993.3.2791_21.peg, 526993.3.408_21.peg, 526993.3.419_21.peg, 526993.3.497_21.peg, 526993.3.5340_16_21.peg, 526993.3.5368_17_20.peg, 526993.3.556_21.peg, 526993.3.5814_21.peg, 526993.3.809_17_20.peg, 526993.3.996_21.peg, WP_000905638.1, WP_002077948.1, WP_000648379.1, 526993.3.2293_13.peg, WP_000810917.1, BCERE0029_RS01130, 526993.3.5366.peg, 526993.3.811_6.peg, BCERE0029_RS16945, WP_000631868.1, BCERE0029_RS20325, WP_000812068.1, 526993.3.2117_1.peg